lane121s003958_shovill (franciscozorrilla/soil_auxo): Starch and sucrose metabolism
Organism: an organism or community that the file does not name
5 reactions and 6 genes.
The model file names no subsystems; reactions are grouped by the subsystem or pathway that their identifiers have in BiGG, VMH, KEGG or MetaCyc, so a group may be only a fragment of its pathway.

1. Beta-glucosidase, EC 3.2.1.21, 3.2.1.74
   Cellobiose + H2O ⇌ 2 D-Glucose  (cytosol)
   Genes: contig00005_76 or contig00010_140

2. Maltose 6  phosphate glucosidase, EC 3.2.1.122
   H2O + Maltose 6'-phosphate ⇌ D-Glucose 6-phosphate + D-Glucose  (cytosol)

3. Beta-glucoside kinase
   ATP + Cellobiose + H2O → ADP + D-Glucose 6-phosphate + D-Glucose + H+  (cytosol)
   Genes: contig00006_103

4. Alpha glucosidase, EC 3.2.1.20
   H2O + Maltose → 2 D-Glucose  (cytosol)
   Genes: contig00006_258 or contig00007_60

5. Maltose phosphorylase, EC 2.4.1.8
   Maltose + Phosphate → Beta D Glucose 1 phosphate + D-Glucose  (cytosol)
   Genes: contig00012_91

Genes: contig00005_76, contig00010_140, contig00006_103, contig00006_258, contig00007_60, contig00012_91